One subsystem of 2026092.4 (emmamglass/bacterialvaginosis_interactions), a genome-scale metabolic model of Bifidobacteriaceae bacterium GH005: 61 reactions.
The model file names no subsystems; reactions are grouped by the subsystem or pathway that their identifiers have in BiGG, VMH, KEGG or MetaCyc, so a group may be only a fragment of its pathway.

1. squalene endoplamic reticular transport
   Supraene [extracellular] ⇌ Supraene [cytosol]

2. -
   Malonyl-CoA [extracellular] ⇌ Malonyl-CoA [cytosol]

3. Tetrathionate Reductase
   Tetrathionate [extracellular] + methymenaquinol 7 [extracellular] ⇌ methylmenaquinone 7 [cytosol] + 2 H2S2O3 [cytosol]

4. Fe (III) Reductase (methylmenaquinone 7: 2H per 2 e-)
   2 fe3 [extracellular] + methymenaquinol 7 [extracellular] ⇌ 2 H+ [cytosol] + 2 Fe2+ [cytosol] + methylmenaquinone 7 [cytosol]

5. Sulfite Reductase (methylmenaquinone)
   Sulfite [extracellular] + 3 methymenaquinol 7 [extracellular] ⇌ 3 H2O [cytosol] + H2S [cytosol] + 3 methylmenaquinone 7 [cytosol]

6. Co(III) Reductase: S. oneidensis
   methymenaquinol 7 [extracellular] + 2 Co3+ [extracellular] ⇌ 2 H+ [cytosol] + 2 Co2+ [cytosol] + methylmenaquinone 7 [cytosol]

7. cobalt (Co+2) transport via diffusion (extracellular to periplasm)
   Co2+ [extracellular] ⇌ Co2+ [cytosol]

8. Oxaloacetate Decarboxylase (na pump)
   Oxaloacetate [extracellular] + H+ [extracellular] + 2 Na+ [extracellular] ⇌ 2 Na+ [cytosol] + CO2 [cytosol] + Pyruvate [cytosol]

9. catechol transport via diffusion (extracellular to periplasm)
   Catechol [extracellular] ⇌ Catechol [cytosol]

10. fatty acid peroxisomal transport via ABC system
   Tetradecenoyl-CoA [extracellular] + H2O [extracellular] + ATP [cytosol] ⇌ Tetradecenoyl-CoA [cytosol] + ADP [cytosol] + Phosphate [cytosol] + H+ [cytosol]

11. TRANS-RXN0-479.cp
   Selenite [extracellular] + H2O [extracellular] + ATP [cytosol] ⇌ ADP [cytosol] + Phosphate [cytosol] + H+ [cytosol] + Selenite [cytosol]

12. Acyl-[acyl-carrier-protein] transporter, mitochondrial
   Acetyl-ACP [extracellular] ⇌ Acetyl-ACP [cytosol]

13. Trans-Rxnavi-26433.Ce.Brachyexp.Cpd0-1133_Cpd0-1133
   Celloheptaose [extracellular] ⇌ Celloheptaose [cytosol]

14. 3-Methyl-2-oxopentanoate transport, diffusion, mitochondrial
   3MOP [extracellular] ⇌ 3MOP [cytosol]

15. 5-Methyltetrahydrofolate transport via diffusion
   5-Methyltetrahydrofolate [extracellular] ⇌ 5-Methyltetrahydrofolate [cytosol]

16. fructoselysine transporter via diffusion (extracellular)
   fructoselysine [extracellular] ⇌ fructoselysine [cytosol]

17. Fructoselysine transport via proton symport (periplasm)
   fructoselysine [extracellular] + H+ [extracellular] ⇌ H+ [cytosol] + fructoselysine [cytosol]

18. manganese transport in via permease (no H+)
   Mn2+ [extracellular] ⇌ Mn2+ [cytosol]

19. sphinganine 1-phosphate endoplasmic reticular transport
   Sphinganine 1-phosphate [extracellular] ⇌ Sphinganine 1-phosphate [cytosol]

20. Dipeptide transport (ala-his)
   L-ala-L-his [extracellular] ⇌ L-ala-L-his [cytosol]

21. calcium (Ca+2) transport via diffusion (extracellular to periplasm)
   Ca2+ [extracellular] ⇌ Ca2+ [cytosol]

22. Dipeptide transport (ala-gln)
   L-ala-L-gln [extracellular] ⇌ L-ala-L-gln [cytosol]

23. Transport of dethiobiotin, mitochondrial
   Dethiobiotin [extracellular] ⇌ Dethiobiotin [cytosol]

24. Mitochondrial thiamine pyrophosphate carrier 1
   TPP [extracellular] ⇌ TPP [cytosol]

25. magnesium transport in/out via permease (no H+), EC 1.A.35.-.-
   Mg [extracellular] ⇌ Mg [cytosol]

26. LalaDgluMdapDala (pentapeptide) transport via diffusion (extracellular to periplasm)
   L-alanine-D-glutamate-meso-2,6-diaminoheptanedioate-D-alanine [extracellular] ⇌ L-alanine-D-glutamate-meso-2,6-diaminoheptanedioate-D-alanine [cytosol]

27. farnesyl diphosphate transport (mitochondrial)
   Farnesyldiphosphate [extracellular] ⇌ Farnesyldiphosphate [cytosol]

28. TRANS-RXN0-480.cp
   Selenocysteine [extracellular] ⇌ Selenocysteine [cytosol]

29. 3-methyl-2-oxobutanoate transport, diffusion, mitochondrial
   3-Methyl-2-oxobutanoate [extracellular] ⇌ 3-Methyl-2-oxobutanoate [cytosol]

30. dAMP transport via diffusion (extracellular to periplasm)
   dAMP [extracellular] ⇌ dAMP [cytosol]

31. Dipeptide transport (ala-leu)
   L-ala-L-leu [extracellular] ⇌ L-ala-L-leu [cytosol]

32. sulfate transport exchange via proton symport
   H+ [extracellular] + Sulfite [extracellular] ⇌ H+ [cytosol] + Sulfite [cytosol]

33. UDP-N-acetyl-D-glucosamine transport via diffusion (extracellular to periplasm)
   UDP-N-acetylglucosamine [extracellular] ⇌ UDP-N-acetylglucosamine [cytosol]

34. L-Prolinylglycine transport via diffusion (extracellular to periplasm)
   L-Prolinylglycine [extracellular] ⇌ L-Prolinylglycine [cytosol]

35. Dipeptide transport (met-ala)
   L-met-L-ala [extracellular] ⇌ L-met-L-ala [cytosol]

36. all-trans-Octaprenyl diphosphate
   Farnesylfarnesylgeraniol [extracellular] ⇌ Farnesylfarnesylgeraniol [cytosol]

37. Chloride/Proton Antiport
   2 Cl- [extracellular] + H+ [extracellular] ⇌ H+ [cytosol] + 2 Cl- [cytosol]

38. JM_Cre_733
   Oxaloacetate [extracellular] + H+ [extracellular] + Citrate [extracellular] ⇌ Oxaloacetate [cytosol] + H+ [cytosol] + Citrate [cytosol]

39. Acyl-[acyl-carrier-protein] transporter, mitochondrial
   hexadecanoyl-acp [extracellular] ⇌ hexadecanoyl-acp [cytosol]

40. fatty acid peroxisomal transport
   tetracosanoate [extracellular] ⇌ tetracosanoate [cytosol]

41. D-alanyl-D-alanine (DalaDala) transport via diffusion (extracellular to periplasm)
   Ala-Ala [extracellular] ⇌ Ala-Ala [cytosol]

42. Intracellular_FADH2_transport
   FADH2 [extracellular] ⇌ FADH2 [cytosol]

43. Cotransport of L-alanine and H+
   2 L-Alanine [extracellular] + 2 H+ [extracellular] ⇌ 2 L-Alanine [cytosol] + 2 H+ [cytosol]

44. L-Valine Transport In Via Sodium Symport
   L-Valine [extracellular] + Na+ [extracellular] ⇌ L-Valine [cytosol] + Na+ [cytosol]

45. L-Isoleucine Transport In Via Sodium Symport
   L-Isoleucine [extracellular] + Na+ [extracellular] ⇌ L-Isoleucine [cytosol] + Na+ [cytosol]

46. Cotransport of L-leucine and H+
   2 H+ [extracellular] + 2 L-Leucine [extracellular] ⇌ 2 H+ [cytosol] + 2 L-Leucine [cytosol]

47. Trans-Rxnbwi-115362.Ce.Maizeexp.Asn_Asn
   L-Asparagine [extracellular] ⇌ L-Asparagine [cytosol]

48. Trans-Rxnbwi-115637.Ce.Maizeexp.Pro_Pro
   H+ [extracellular] + L-Proline [extracellular] ⇌ H+ [cytosol] + L-Proline [cytosol]

49. aspartate-glutamate peroxisomal shuttle
   L-Glutamate [extracellular] + L-Aspartate [extracellular] ⇌ L-Glutamate [cytosol] + L-Aspartate [cytosol]

50. Cotransport of L-methionine and H+
   2 L-Methionine [extracellular] + 2 H+ [extracellular] ⇌ 2 L-Methionine [cytosol] + 2 H+ [cytosol]

51. glucose transport via diffusion (extracellular to periplasm)
   D-Glucose [extracellular] ⇌ D-Glucose [cytosol]

52. Nonpolar-Amino-Acid-Transporting Atpase, EC 3.6.3.22
   H2O [extracellular] + ATP [cytosol] + L-Tryptophan [extracellular] → ADP [cytosol] + Phosphate [cytosol] + L-Tryptophan [cytosol] + H+ [cytosol]

53. Cotransport of L-glycine and H+
   2 Glycine [extracellular] + 2 H+ [extracellular] ⇌ 2 Glycine [cytosol] + 2 H+ [cytosol]

54. L-Lysine Transport Out Via Proton Antiport Reversible
   L-Lysine [extracellular] + H+ [extracellular] ⇌ L-Lysine [cytosol] + H+ [cytosol]

55. Cotransport of L-histidine and H+
   2 H+ [extracellular] + 2 L-Histidine [extracellular] ⇌ 2 H+ [cytosol] + 2 L-Histidine [cytosol]

56. ATP phosphohydrolase (polar-amino-acid-importing), EC 3.6.3.21
   H2O [extracellular] + ATP [cytosol] + L-Tyrosine [extracellular] → ADP [cytosol] + Phosphate [cytosol] + H+ [cytosol] + L-Tyrosine [cytosol]

57. Trans-Rxnbwi-115637.Ce.Maizeexp.Thr_Thr
   H+ [extracellular] + L-Threonine [extracellular] ⇌ H+ [cytosol] + L-Threonine [cytosol]

58. sodium independent glutamine/arginine exchange
   L-Arginine [extracellular] + L-Glutamine [extracellular] ⇌ L-Arginine [cytosol] + L-Glutamine [cytosol]

59. Cotransport of L-phenylalanine and H+
   2 L-Phenylalanine [extracellular] + 2 H+ [extracellular] ⇌ 2 L-Phenylalanine [cytosol] + 2 H+ [cytosol]

60. Cotransport of L-cysteine and H+
   2 H+ [extracellular] + 2 L-Cysteine [extracellular] ⇌ 2 H+ [cytosol] + 2 L-Cysteine [cytosol]

61. Cotransport of L-serine and H+
   2 L-Serine [extracellular] + 2 H+ [extracellular] ⇌ 2 L-Serine [cytosol] + 2 H+ [cytosol]

Subsystem: Transport